Pathway: Pinene, camphor and geraniol degradation - Burkholderia pseudomallei NAU35A-3
KEGG pathway bpsa00907
Organism: Burkholderia pseudomallei NAU35A-3 (Prokaryotes > Bacteria > Betaproteobacteria > Burkholderia)
Genes are placed on KEGG's reference pathway by orthology. The organism may not use every step.
Class: Metabolism > Metabolism of terpenoids and polyketides

Reactions
- Geranoyl-CoA => 3-(4-Methylpent-3-en-1-yl)pent-2-enedioyl-CoA. ATP + Geranoyl-CoA + HCO3- <=> ADP + Orthophosphate + 3-(4-Methylpent-3-en-1-yl)pent-2-enedioyl-CoA (R03494, EC 6.4.1.5). Catalysed by geranyl-CoA carboxylase alpha subunit: BBU_3964; geranyl-CoA carboxylase beta subunit: BBU_3967.
- 3-(4-Methylpent-3-en-1-yl)pent-2-enedioyl-CoA => 3-Hydroxy-3-(4-methylpent-3-en-1-yl)glutaryl-CoA. 3-Hydroxy-3-(4-methylpent-3-en-1-yl)glutaryl-CoA <=> 3-(4-Methylpent-3-en-1-yl)pent-2-enedioyl-CoA + H2O (R03493, EC 4.2.1.57). Catalysed by isohexenylglutaconyl-CoA hydratase: BBU_3965.
- 3-Hydroxy-3-(4-methylpent-3-en-1-yl)glutaryl-CoA => 7-Methyl-3-oxo-6-octenoyl-CoA. 3-Hydroxy-3-(4-methylpent-3-en-1-yl)glutaryl-CoA <=> 7-Methyl-3-oxo-6-octenoyl-CoA + Acetate (R08090, EC 4.1.3.4). Catalysed by hydroxymethylglutaryl-CoA lyase: BBU_1805.
- 7-Methyl-3-oxo-6-octenoyl-CoA => 5-Methylhex-4-enoyl-CoA. 7-Methyl-3-oxo-6-octenoyl-CoA + CoA <=> 5-Methylhex-4-enoyl-CoA + Acetyl-CoA (R08091, EC 2.3.1.16). Catalysed by acetyl-CoA acyltransferase: BBU_121, BBU_1501.
- (2E)-5-Methylhexa-2,4-dienoyl-CoA => 3-Hydroxy-5-methylhex-4-enoyl-CoA. (2E)-5-Methylhexa-2,4-dienoyl-CoA + H2O <=> 3-Hydroxy-5-methylhex-4-enoyl-CoA (R08093, EC 4.2.1.17). Catalysed by enoyl-CoA hydratase: BBU_2510; 3-hydroxyacyl-CoA dehydrogenase / enoyl-CoA hydratase / 3-hydroxybutyryl-CoA epimerase: BBU_2040.
- 3-Hydroxy-5-methylhex-4-enoyl-CoA => 5-Methyl-3-oxo-4-hexenoyl-CoA. 3-Hydroxy-5-methylhex-4-enoyl-CoA + NAD+ <=> 5-Methyl-3-oxo-4-hexenoyl-CoA + NADH + H+ (R08094, EC 1.1.1.35). Catalysed by 3-hydroxyacyl-CoA dehydrogenase / enoyl-CoA hydratase / 3-hydroxybutyryl-CoA epimerase: BBU_2040.
- 5-Methyl-3-oxo-4-hexenoyl-CoA => 3-Methylcrotonyl-CoA. 5-Methyl-3-oxo-4-hexenoyl-CoA + CoA <=> 3-Methylcrotonyl-CoA + Acetyl-CoA (R08095, EC 2.3.1.16). Catalysed by acetyl-CoA acyltransferase: BBU_121, BBU_1501.
- cis-2-Methyl-5-isopropylhexa-2,5-dienoyl-CoA => 3-Hydroxy-2,6-dimethyl-5-methylene-heptanoyl-CoA. cis-2-Methyl-5-isopropylhexa-2,5-dienoyl-CoA + H2O <=> 3-Hydroxy-2,6-dimethyl-5-methylene-heptanoyl-CoA (R06411, EC 4.2.1.17). Catalysed by enoyl-CoA hydratase: BBU_2510; 3-hydroxyacyl-CoA dehydrogenase / enoyl-CoA hydratase / 3-hydroxybutyryl-CoA epimerase: BBU_2040.
- trans-2-Methyl-5-isopropylhexa-2,5-dienoyl-CoA => 3-Hydroxy-2,6-dimethyl-5-methylene-heptanoyl-CoA. trans-2-Methyl-5-isopropylhexa-2,5-dienoyl-CoA + H2O <=> 3-Hydroxy-2,6-dimethyl-5-methylene-heptanoyl-CoA (R06412, EC 4.2.1.17). Catalysed by enoyl-CoA hydratase: BBU_2510; 3-hydroxyacyl-CoA dehydrogenase / enoyl-CoA hydratase / 3-hydroxybutyryl-CoA epimerase: BBU_2040.
- Links (R)-(+)-Citronellal and Citronellate. (R)-(+)-Citronellal + NAD+ + H2O <=> Citronellate + NADH + H+ (R08087, EC 1.2.1.-). Catalysed by citronellol/citronellal dehydrogenase: pecr (BBU_3968).
- Citronellyl-CoA => Geranoyl-CoA. Citronellyl-CoA + Acceptor <=> Geranoyl-CoA + Reduced acceptor (R08089, EC 1.3.99.-). Catalysed by citronellyl-CoA dehydrogenase: BBU_3966.
- Links (S)-(-)-Citronellal and Citronellate. (S)-(-)-Citronellal + NAD+ + H2O <=> Citronellate + NADH + H+ (R08096, EC 1.2.1.-). Catalysed by citronellol/citronellal dehydrogenase: pecr.
- Links beta-Citronellol and (R)-(+)-Citronellal. beta-Citronellol + NAD+ <=> (R)-(+)-Citronellal + NADH + H+ (R10125, EC 1.1.1.-). Catalysed by citronellol/citronellal dehydrogenase: pecr.
- Links (-)-Citronellol and (S)-(-)-Citronellal. (-)-Citronellol + NAD+ <=> (S)-(-)-Citronellal + NADH + H+ (R10126, EC 1.1.1.-). Catalysed by citronellol/citronellal dehydrogenase: pecr.
